Flagellar assembly - Buchnera aphidicola 5A (Acyrthosiphon pisum)
KEGG pathway bap02040
Organism: Buchnera aphidicola 5A (Acyrthosiphon pisum) (Prokaryotes > Bacteria > Enterobacteria > Buchnera)
The steps and any description are KEGG's general ones. This genome's genes are matched to them by orthology.
Class: Cellular Processes > Cell motility

Genes
* flgA (BUAP5A_330): flagellar basal body P-ring formation protein FlgA [K02386]
* flgC (BUAP5A_332): flagellar basal-body rod protein FlgC [K02388]
* flgD (BUAP5A_333): flagellar basal-body rod modification protein FlgD [K02389]
* flgE (BUAP5A_334): flagellar hook protein FlgE [K02390]
* flgF (BUAP5A_335): flagellar basal-body rod protein FlgF [K02391]
* flgG (BUAP5A_336): flagellar basal-body rod protein FlgG [K02392]
* flgH (BUAP5A_337): flagellar L-ring protein FlgH [K02393]
* flgI (BUAP5A_338): flagellar P-ring protein FlgI [K02394]
* flgJ (BUAP5A_339): peptidoglycan hydrolase FlgJ [K02395]
* flgK (BUAP5A_340): flagellar hook-associated protein 1 [K02396]
* flgN (BUAP5A_329): flagellar biosynthesis protein FlgN [K02399]
* flhA (BUAP5A_237): flagellar biosynthesis protein FlhA [K02400]
* flhB (BUAP5A_236): flagellar biosynthesis protein FlhB [K02401]
* fliE (BUAP5A_071): flagellar hook-basal body complex protein FliE [K02408]
* fliF (BUAP5A_072): flagellar M-ring protein FliF [K02409]
* fliG (BUAP5A_073): flagellar motor switch protein FliG [K02410]
* fliH (BUAP5A_074): flagellar assembly protein FliH [K02411]
* fliI (BUAP5A_075): flagellum-specific ATP synthase [K02412; EC 7.4.2.8]
* fliJ (BUAP5A_076): flagellar protein FliJ [K02413]
* fliK (BUAP5A_078): flagellar hook-length control protein FliK [K02414]
* fliM (BUAP5A_079): flagellar motor switch protein FliM [K02416]
* fliN (BUAP5A_080): flagellar motor switch protein FliN [K02417]
* fliP (BUAP5A_081): flagellar biosynthesis protein FliP [K02419]
* fliQ (BUAP5A_082): flagellar biosynthesis protein FliQ [K02420]
* fliR (BUAP5A_083): flagellar biosynthesis protein FliR [K02421]
* rpoD (BUAP5A_054): RNA polymerase primary sigma factor [K03086]
